One subsystem of output (mishakula-group/BioEMMA_article), a genome-scale metabolic model of an organism or community that the file does not name: 9 reactions and 13 genes.

- H+ + Pyruvate + TPP => CO2 + 2-Hydroxyethyl-ThPP in the cytosol. pyruvate:thiamin diphosphate acetaldehydetransferase (decarboxylating) (EC 2.2.1.6), encoded by (BJKHBEAE_00532 or BJKHBEAE_01571 or BJKHBEAE_02105 or BJKHBEAE_03840) and BJKHBEAE_01572.
- Pyruvate + NAD + CoA => CO2 + NADH + Acetyl-CoA in the cytosol. pyruvate:NAD+ 2-oxidoreductase (CoA-acetylating) (EC 1.2.1.104), encoded by BJKHBEAE_01605.
- Acetyl-CoA + Dihydrolipoamide <=> CoA + S-Acetyldihydrolipoamide in the cytosol. acetyl-CoA:enzyme N6-(dihydrolipoyl)lysine S-acetyltransferase (EC 2.3.1.12), encoded by BJKHBEAE_01606 or BJKHBEAE_03640.
- NAD + Glycine + Tetrahydrofolate => CO2 + NH3 + NADH + 5-10-Methylenetetrahydrofolate in the cytosol. glycine synthase (EC 1.4.1.27), encoded by BJKHBEAE_02365.
- NAD + Dihydrolipoamide <=> H+ + NADH + Lipoamide in the cytosol. Dihydrolipoamide:NAD+ oxidoreductase (EC 1.8.1.4), encoded by BJKHBEAE_01607 or BJKHBEAE_03257 or BJKHBEAE_03321.
- H+ + NAD + CoA + 2-Oxoadipate => CO2 + NADH + Glutaryl-CoA in the cytosol. 2-oxoadipate dehydrogenase complex (EC 1.2.4.2), encoded by BJKHBEAE_01607 or BJKHBEAE_03257 or BJKHBEAE_03321 or BJKHBEAE_03640 or BJKHBEAE_03641.
- NAD + Dihydrolipolprotein <=> H+ + NADH + Lipoylprotein in the cytosol. dihydrolipoylprotein:NAD+ oxidoreductase (EC 1.8.1.4), encoded by BJKHBEAE_01607 or BJKHBEAE_03257 or BJKHBEAE_03321.
- NAD + 2-Oxoglutarate + CoA => CO2 + NADH + Succinyl-CoA in the cytosol. 2-Oxoglutarate dehydrogenase complex (EC 1.2.4.2), encoded by BJKHBEAE_01607 or BJKHBEAE_03257 or BJKHBEAE_03321 or BJKHBEAE_03640 or BJKHBEAE_03641.
- NAD + Dihydrolipoamide-E <=> H+ + NADH + Enzyme N6-(lipoyl)lysine in the cytosol. enzyme N6-(dihydrolipoyl)lysine:NAD+ oxidoreductase (EC 1.8.1.4), encoded by BJKHBEAE_01607 or BJKHBEAE_03257 or BJKHBEAE_03321.

Subsystem: pyruvate decarboxylation to acetyl CoA